Pathway: Sulfur relay system - Alteromonas stellipolaris LMG 21861
KEGG pathway asq04122
Organism: Alteromonas stellipolaris LMG 21861 (Prokaryotes > Bacteria > other Gammaproteobacteria > Alteromonas)
The steps and any description are KEGG's general ones. This genome's genes are matched to them by orthology.
Class: Genetic Information Processing > Folding, sorting and degradation

## Interactions and regulation (reference wiring, genes placed by orthology)
  AVL57_14700 [iscS] activates AVL57_06510 [TST].
  AVL57_14700 [iscS] activates AVL57_20765 [tusA].
  AVL57_20765 [tusA] activates AVL57_06700 [tusD].
  AVL57_06700 [tusD] activates AVL57_06705 [tusC] and AVL57_06715 [tusE].
  AVL57_06715 [tusE] activates mnmA by binding.
  AVL57_12340 [moaD] binds AVL57_12355 [moeB].
  AVL57_12340 [moaD] activates AVL57_12335 [MOCS2B].
  AVL57_14700 [iscS] activates AVL57_12355 [moeB].
  AVL57_01890 [thiS] activates AVL57_01895 [thiF].

## Genes
  AVL57_14700: cysteine desulfurase [K04487; EC 2.8.1.7]
  AVL57_06510: sulfurtransferase [K01011; EC 2.8.1.1, 2.8.1.2]
  AVL57_20765: sulfurtransferase TusA [K04085; EC 2.8.1.-]
  AVL57_06705: sulfur reduction protein DsrE [K07236]
  AVL57_06700: sulfur relay protein TusD [K07235; EC 2.8.1.-]
  [EC:2.8.1.-]
  AVL57_06715: sulfur relay protein TusE [K11179; EC 2.8.1.-]
  mnmA (AVL57_07710): tRNA(5-methylaminomethyl-2-thiouridylate)-methyltransferase [K00566; EC 2.8.1.13]
  AVL57_12335: hypothetical protein [K03635; EC 2.8.1.12]
  moaA (AVL57_09455): cyclic pyranopterin phosphate synthase MoaA [K03639; EC 4.1.99.22]
  AVL57_12340: molybdopterin synthase sulfur carrier subunit [K03636]
  AVL57_12355: molybdopterin-synthase adenylyltransferase [K21029; EC 2.7.7.80]
  moaC (AVL57_12345): cyclic pyranopterin monophosphate synthase accessory protein [K03637; EC 4.6.1.17]
  AVL57_12350: molybdenum cofactor biosynthesis protein [K03638; EC 2.7.7.75]
  AVL57_01890: hypothetical protein [K03154]
  AVL57_01895: thiamine biosynthesis protein ThiF [K03148; EC 2.7.7.73]
